Amino acids and related molecules in an organism or community that the file does not name
Subsystem of SRR9222281.asm1 (Gibbons-Lab/2021_microbiome_course_data), a genome-scale metabolic model of an organism or community that the file does not name. It holds 21 reactions and 20 genes.
The model file names no subsystems; reactions are grouped by the subsystem or pathway that their identifiers have in BiGG, VMH, KEGG or MetaCyc, so a group may be only a fragment of its pathway.

reaction | equation | compartment | EC | gene rule | PMID
Tetrahydrodipicolinate acetyltransferase | Acetyl-CoA + H2O + 2,3,4,5-Tetrahydrodipicolinate <=> N Acetyl L 2 amino 6 oxopimelate + Coenzyme A | cytosol | 2.3.1.-, 2.3.1.89 | k141_369_3 | -
Acetyl L L diaminopimelate aminotransferase | N Acetyl L 2 amino 6 oxopimelate + L-Glutamate => N6 Acetyl LL 2 6 diaminopimelate + 2-Oxoglutarate | cytosol | - | k141_2362_2 | -
N6 acetyl LL 2 6 diaminoheptanedioate amidohydrolase | N6 Acetyl LL 2 6 diaminopimelate + H2O <=> LL-2,6-Diaminoheptanedioate + Acetate | cytosol | - | k141_233_77 | -
Histidinol phosphate transaminase | L-Glutamate + 3-(Imidazol-4-yl)-2-oxopropyl phosphate <=> 2-Oxoglutarate + L-Histidinol phosphate | cytosol | 2.6.1.9 | k141_1692_21 | -
Ornithine transaminase | 2-Oxoglutarate + L Ornithine => L-Glutamate 5-semialdehyde + L-Glutamate | cytosol | 2.6.1.13 | k141_622_2 | -
Arginase | L-Arginine + H2O => L Ornithine + Urea | cytosol | 3.5.3.1 | k141_659_1 | -
Ornithine carbamoyltransferase | Carbamoyl phosphate + L Ornithine <=> L-Citrulline + H+ + Phosphate | cytosol | 2.1.3.3 | k141_259_38 or k141_259_46 | -
Gamma glutamyltransferase | Reduced glutathione + H2O <=> Cys Gly + L-Glutamate | extracellular space | 3.4.19.13 | k141_560_107 | -
3 hydroxyisobutyrate dehydrogenase | 3-Hydroxy-2-methylpropanoate + Nicotinamide adenine dinucleotide => 2-Methyl-3-oxopropanoate + H+ + Nicotinamide adenine dinucleotide - reduced | cytosol | - | k141_2426_3 or k141_90_11 | -
Imidazole glycerol 3 phosphate synthase | L-Glutamine + 5-[(5-phospho-1-deoxyribulos-1-ylamino)methylideneamino]-1-(5-phosphoribosyl)imidazole-4-carboxamide => 5-Amino-1-(5-Phospho-D-ribosyl)imidazole-4-carboxamide + D-erythro-1-(Imidazol-4-yl)glycerol 3-phosphate + L-Glutamate + H+ | cytosol | 2.4.2.-, 4.1.3.- | k141_1692_25 or (k141_1692_23 and k141_1692_25) | -
Imidazoleglycerol phosphate dehydratase | D-erythro-1-(Imidazol-4-yl)glycerol 3-phosphate => H2O + 3-(Imidazol-4-yl)-2-oxopropyl phosphate | cytosol | 4.2.1.19 | k141_2127_1 | -
Imidazolonepropionase | 4-Imidazolone-5-propanoate + H2O => N-Formimidoyl-L-glutamate | cytosol | 3.5.2.7 | k141_881_1 | -
L methionine S oxide reductase  trdrd | L Methionine S oxide + Reduced thioredoxin => H2O + L-Methionine + Oxidized thioredoxin | cytosol | 1.8.4.13, 1.8.4.14 | k141_2105_2 | -
L methionine R oxide  H2O2 | Hydrogen peroxide + L-Methionine => H2O + L methionine R oxide | cytosol | - | k141_2105_2 | -
L methionine R oxide reductase  trdrd | L methionine R oxide + Reduced thioredoxin => H2O + L-Methionine + Oxidized thioredoxin | cytosol | - | k141_2105_2 | -
Methylmalonate semialdehyde dehydrogenase  acylating | Coenzyme A + S Methylmalonate semialdehyde + Nicotinamide adenine dinucleotide => CO2 + Nicotinamide adenine dinucleotide - reduced + Propanoyl-CoA | cytosol | - | k141_2025_53 | -
Phosphoribosyl AMP cyclohydrolase | H2O + 1-(5-Phosphoribosyl)-AMP => 1-(5-Phosphoribosyl)-5-[(5-phosphoribosylamino)methylideneamino]imidazole-4-carboxamide | cytosol | 3.5.4.19 | k141_1437_2 | -
Sulfinoalanine decarboxylase | L-Cysteate + H+ => CO2 + Taurine | cytosol | 4.1.1.15, 4.1.1.29 | - | -
O succinylhomoserine lyase  methanethiol | Methanethiol + O-Succinyl-L-homoserine => H+ + L-Methionine + Succinate | cytosol | 4.2.99.9 | k141_90_110 | -
Tryptophanase  L cysteine | L-Cysteine + H2O => Hydrogen sulfide + Ammonium + Pyruvate | cytosol | 4.4.1.1, 4.4.1.28, 4.4.1.8 | k141_90_110 | -
2 keto 4 methylthiobutyrate transamination | 2-keto-4-methylthiobutyrate + L-Aspartate => L-Methionine + Oxaloacetate | cytosol | - | k141_2025_109 | -

Genes: k141_233_77, k141_369_3, k141_2362_2, k141_659_1, k141_560_107, k141_2426_3, k141_90_11, k141_1692_21, k141_1692_25, k141_1692_23, k141_2127_1, k141_881_1, k141_2105_2, k141_2025_53, k141_259_38, k141_259_46, k141_622_2, k141_1437_2, k141_90_110, k141_2025_109